One subsystem of KBase model GCF_000025485.1, a genome-scale metabolic model of Allochromatium vinosum DSM 180: 5 reactions and 7 genes.
The model file names no subsystems; reactions are grouped by the subsystem or pathway that their identifiers have in BiGG, VMH, KEGG or MetaCyc, so a group may be only a fragment of its pathway.

- S-Adenosyl-L-methionine + S + Dethiobiotin -> L-Methionine + H+ + BIOT + 5'-Deoxyadenosine in the cytosol. Biotin synthase (EC 2.8.1.6), encoded by ALVIN_RS02625.
- NADH + H+ + 2-C-methyl-D-erythritol2-4-cyclodiphosphate -> H2O + NAD + 1-Hydroxy-2-methyl-2-butenyl 4-diphosphate in the cytosol. 2C-methyl-D-erythritol 2,4 cyclodiphosphate dehydratase, encoded by ALVIN_RS09970.
- ATP + L-Tyrosine + L-Cysteine + 1-deoxy-D-xylulose5-phosphate -> H2O + CO2 + PPi + AMP + L-Alanine + 2 H+ + 4-Methyl-5--2-phosphoethyl-thiazole + 4-Hydroxy-benzylalcohol in the cytosol. thiazole phosphate synthesis, encoded by ALVIN_RS13615 and ALVIN_RS02475 and ALVIN_RS08045 and ALVIN_RS13620.
- S-Adenosyl-L-methionine + 2 H+ + Cobalt-precorrin 2 <-> S-Adenosyl-homocysteine + Cobalt-precorrin 3 in the cytosol. Cobalt-precorrin-2 C(20)-methyltransferase (EC 2.1.1.151), encoded by ALVIN_RS05340.
- S-Adenosyl-L-methionine + 2-Demethylmenaquinone 8 -> S-Adenosyl-homocysteine + H+ + Menaquinone 8 in the cytosol. S-adenosylmethione:2-demethylmenaquinone methyltransferase, no gene assigned.

Genes: ALVIN_RS02625, ALVIN_RS09970, ALVIN_RS13615, ALVIN_RS02475, ALVIN_RS08045, ALVIN_RS13620, ALVIN_RS05340

Subsystem: Cofactor and Prosthetic Group Biosynthesis